bile acids deconjugation in an organism or community that the file does not name
Subsystem of miBC2022_Adlercreutzia_agrestimuris_DSM109821-draft (thh32/MiMiC2), a genome-scale metabolic model of an organism or community that the file does not name. It holds 6 reactions and 1 gene.

reaction | equation | compartment | EC | gene rule | PMID
rxn02015_c0: Taurocholate amidohydrolase | H2O + Taurocholate => Taurine + Cholate | extracellular space | 3.5.1.74 | NODE_2_length_567955_cov_523.335866_304080_303136 | -
rxn02795_c0: Glycochenodeoxycholate amidohydrolase | H2O + Glycochenodeoxycholate => Glycine + Chenodiol | extracellular space | 3.5.1.24 | NODE_2_length_567955_cov_523.335866_304080_303136 | -
rxn02796_c0: chenodeoxycholoyltaurine amidohydrolase | H2O + Taurochenodeoxycholate => Taurine + Chenodiol | extracellular space | 3.5.1.74 | NODE_2_length_567955_cov_523.335866_304080_303136 | -
rxn03094_c0: Glycodeoxycholate amidohydrolase | H2O + Glycodeoxycholate <=> Glycine + Deoxycholate | cytosol | 3.5.1.24 | NODE_2_length_567955_cov_523.335866_304080_303136 | -
rxn03095_c0: Taurodeoxycholate amidohydrolase | H2O + Taurodeoxycholate <=> Taurine + Deoxycholate | cytosol | 3.5.1.74 | NODE_2_length_567955_cov_523.335866_304080_303136 | -
rxn04068_c0: Glycocholate amidohydrolase | H2O + Glycocholate => Cholate + Glycine | extracellular space | 3.5.1.24 | NODE_2_length_567955_cov_523.335866_304080_303136 | -